One subsystem of AGORA2 Thermus scotoductus K1 1, a genome-scale metabolic model of Thermus scotoductus K1 1, version 2.01: 14 reactions and 15 genes.

- L-aspartate + ATP -> 4-Phospho-L-aspartate + ADP in the cytosol. aspartate kinase, irreversible, encoded by AN926_RS05065.
- L-Aspartate 4-semialdehyde + NADP+ + phosphate <-> 4-Phospho-L-aspartate + H+ + NADPH in the cytosol. aspartate-semialdehyde dehydrogenase (EC 1.2.1.11), encoded by AN926_RS06880.
- L-serine + 5,6,7,8-Tetrahydrofolate <-> Glycine + H2O + 5,10-Methylenetetrahydrofolate in the cytosol. Glycine Hydroxymethyltransferase, Reversible (EC 2.1.2.1), encoded by AN926_RS08700.
- Glycine + H+ + Lipoylprotein -> S-Aminomethyldihydrolipoylprotein + CO2 in the cytosol. glycine-cleavage complex (EC 1.4.4.2), encoded by AN926_RS04995 or AN926_RS04990.
- S-Aminomethyldihydrolipoylprotein + 5,6,7,8-Tetrahydrofolate -> Dihydrolipolprotein + 5,10-Methylenetetrahydrofolate + Ammonium in the cytosol. glycine cleavage complex (EC 2.1.2.10), encoded by AN926_RS04980 and AN926_RS04985.
- Dihydrolipolprotein + NAD+ -> H+ + Lipoylprotein + NADH in the cytosol. glycine-cleavage complex (EC 1.8.1.4), encoded by (unknown gene and AN926_RS04985) or (AN926_RS04990 and AN926_RS04985 and AN926_RS04995).
- Acetyl-CoA + Glycine <-> L-2-amino-3-oxobutanoic acid + CoA in the cytosol. glycine C-acetyltransferase (EC 2.3.1.29), encoded by AN926_RS11035.
- L-homoserine + NAD+ <-> L-Aspartate 4-semialdehyde + H+ + NADH in the cytosol. homoserine dehydrogenase (NADH) (EC 1.1.1.3), encoded by AN926_RS05750.
- L-homoserine + NADP+ <-> L-Aspartate 4-semialdehyde + H+ + NADPH in the cytosol. homoserine dehydrogenase (NADPH) (EC 1.1.1.3), encoded by AN926_RS05750.
- ATP + L-homoserine -> ADP + H+ + O-phosphonato-L-homoserine(2-) in the cytosol. homoserine kinase (EC 2.7.1.39), encoded by AN926_RS08345.
- H2O + O-phosphonato-L-homoserine(2-) -> phosphate + L-threonine in the cytosol. Threonine Synthase (EC 4.2.3.1), encoded by AN926_RS05745.
- NAD+ + L-threonine -> L-2-amino-3-oxobutanoic acid + H+ + NADH in the cytosol. L-threonine dehydrogenase (EC 1.1.1.103), encoded by AN926_RS09985.
- 3-Phospho-D-glycerate + NAD+ <-> 3-phosphonatooxypyruvate(3-) + H+ + NADH in the cytosol. 3-Phospho-D-glycerateNAD+ 2-oxidoreductase (EC 1.1.1.95), encoded by AN926_RS08785 or AN926_RS09345.
- Pyruvate + L-serine <-> L-alanine + 3-hydroxypyruvate in the cytosol. serine-pyruvate aminotransferase (EC 2.6.1.51), encoded by AN926_RS07440 and AN926_RS07440.

Subsystem: Glycine, serine, alanine, and threonine metabolism